Cardiolipin Biosynthesis CL(14:0/14:0/14:0/i-18:0) (SMP0273199)

Organism: Mus musculus
Category: Metabolite Pathway / Metabolic

Description:
Cardiolipin (CL) is an important component of the inner mitochondrial membrane where it constitutes about 20% of the total lipid composition. It is essential for the optimal function of numerous enzymes that are involved in mitochondrial energy metabolism (Wikipedia). Cardiolipin biosynthesis occurs mainly in the mitochondria, but there also exists an alternative synthesis route for CDP-diacylglycerol that takes place in the endoplasmic reticulum. This second route may supplement this pathway. All membrane-localized enzymes are coloured dark green in the image. First, dihydroxyacetone phosphate (or glycerone phosphate) from glycolysis is used by the cytosolic enzyme glycerol-3-phosphate dehydrogenase [NAD(+)] to synthesize sn-glycerol 3-phosphate. Second, the mitochondrial outer membrane enzyme glycerol-3-phosphate acyltransferase esterifies an acyl-group to the sn-1 position of sn-glycerol 3-phosphate to form 1-acyl-sn-glycerol 3-phosphate (lysophosphatidic acid or LPA). Third, the enzyme 1-acyl-sn-glycerol-3-phosphate acyltransferase converts LPA into phosphatidic acid (PA or 1,2-diacyl-sn-glycerol 3-phosphate) by esterifying an acyl-group to the sn-2 position of the glycerol backbone. PA is then transferred to the inner mitochondrial membrane to continue cardiolipin synthesis. Fourth, magnesium-dependent phosphatidate cytidylyltransferase catalyzes the conversion of PA into CDP-diacylglycerol. Fifth, CDP-diacylglycerol--glycerol-3-phosphate 3-phosphatidyltransferase synthesizes phosphatidylglycerophosphate (PGP). Sixth, phosphatidylglycerophosphatase and protein-tyrosine phosphatase dephosphorylates PGP to form phosphatidylglycerol (PG). Last, cardiolipin synthase catalyzes the synthesis of cardiolipin by transferring a phosphatidyl group from a second CDP-diacylglycerol to PG. It requires a divalent metal cation cofactor.

Proteins:
Glycerol-3-phosphate dehydrogenase [NAD(+)], cytoplasmic (Gpd1, P13707); Glycerol-3-phosphate dehydrogenase [NAD(+)], cytoplasmic (Gpd1, Q5DTS5); 1-Acyl-sn-glycerol-3-phosphate acyltransferase epsilon (Agpat5, Q9D1E8); 1-acyl-sn-glycerol-3-phosphate acyltransferase epsilon (Agpat5, Q8CGN6); Phosphatidate cytidylyltransferase 2 (Cds2, Q99L43); Phosphatidate cytidylyltransferase 2 (Cds2, Q6NSU1); CDP-diacylglycerol--glycerol-3-phosphate 3-phosphatidyltransferase, mitochondrial (Pgs1, Q8BHF7); CDP-diacylglycerol--glycerol-3-phosphate 3-phosphatidyltransferase, mitochondrial (Pgs1, Q8R4R7); Phosphatidylglycerophosphatase and protein-tyrosine phosphatase 1 (Ptpmt1, Q66GT5); Phosphatidylglycerophosphatase and protein-tyrosine phosphatase 1 (Ptpmt1, Q9D622); Glycerol-3-phosphate acyltransferase; Cardiolipin synthase

Genes in the diagram:
Gpam, Crls1

Metabolites:
CDP-DG(14:0/14:0); Coenzyme A; Cytidine monophosphate; Cytidine triphosphate; Dihydroxyacetone phosphate; Glycerol 3-phosphate; Hydrogen Ion; LysoPA(14:0/0:0); NAD; NADH; PA(14:0/14:0); PG(16:0/16:0); PGP(14:0/14:0); Phosphate; Pyrophosphate; Tetradecanoyl-CoA ; Water

Reactions among these elements:
1. Dihydroxyacetone phosphate + NADH => Glycerol 3-phosphate + NAD; catalysed by Glycerol-3-phosphate dehydrogenase [NAD(+)], cytoplasmic (Gpd1)
2. CDP-DG(14:0/14:0) + Glycerol 3-phosphate => PGP(14:0/14:0) + Cytidine monophosphate; catalysed by CDP-diacylglycerol--glycerol-3-phosphate 3-phosphatidyltransferase, mitochondrial
3. Tetradecanoyl-CoA  + Glycerol 3-phosphate => Coenzyme A + LysoPA(14:0/0:0); catalysed by Glycerol-3-phosphate acyltransferase (Gpam), glycerol-3-phosphate acyltransferase
4. LysoPA(14:0/0:0) + Tetradecanoyl-CoA  => Coenzyme A + PA(14:0/14:0); catalysed by 1-Acyl-sn-glycerol-3-phosphate acyltransferase epsilon

References:
PMID 3027100, PMID 3755721, PMID 3015943, PMID 1721057, PMID 16682971, PMID 16141072